Benzoate degradation in Escherichia coli UMNK88
Subsystem of Path2Models BMID000000142722, a genome-scale metabolic model of Escherichia coli UMNK88. It holds 9 reactions and 16 genes.
The model assigns no subsystems; reactions are grouped by the KEGG pathway of their KEGG reaction, so a group may be only a fragment of its pathway. Arrows are two-way because the pipeline did not curate directions.

1. (S)-3-Hydroxybutanoyl-CoA hydro-lyase, EC 4.2.1.-, 4.2.1.116, 4.2.1.17, 4.2.1.55
   H2O + crotonoyl-CoA(4-) <-> (S)-3-hydroxybutanoyl-CoA(4-)  (intracellular)
   Genes: UMNK88_1800 or UMNK88_2893 or UMNK88_4674
   KEGG R03026

2. (S)-3-Hydroxybutanoyl-CoA:NADP+ oxidoreductase, EC 1.1.1.157, 1.1.1.35
   H(+) + acetoacetyl-CoA(4-) + NADPH <-> (S)-3-hydroxybutanoyl-CoA(4-) + NADP(+)  (intracellular)
   Genes: UMNK88_1802 or UMNK88_2893 or UMNK88_4674
   KEGG R01976

3. Acetyl-CoA:acetyl-CoA C-acetyltransferase, EC 2.3.1.16, 2.3.1.9
   CoA + acetoacetyl-CoA(4-) <-> 2 acetyl-CoA(4-)  (intracellular)
   Genes: UMNK88_2773 or UMNK88_3529
   KEGG R00238

4. Succinyl-CoA:acetyl-CoA C-acyltransferase, EC 2.3.1.-, 2.3.1.16, 2.3.1.174
   CoA + 3-oxoadipyl-CoA(5-) <-> acetyl-CoA(4-) + succinyl-CoA(5-)  (intracellular)
   Genes: UMNK88_1804 or UMNK88_2894
   KEGG R00829

5. acetaldehyde:NAD+ oxidoreductase (CoA-acetylating), EC 1.2.1.10
   H(+) + NADH(2-) + acetyl-CoA(4-) <-> CoA + acetaldehyde + NAD(+)  (intracellular)
   Genes: UMNK88_1560 or UMNK88_3049 or UMNK88_401
   KEGG R00228

6. 4-hydroxy-2-oxopentanoate pyruvate-lyase (acetaldehyde-forming), EC 4.1.3.39
   pyruvate + acetaldehyde <-> 4-hydroxy-2-oxopentanoate  (intracellular)
   Genes: UMNK88_402
   KEGG R00750

7. R02601, EC 4.2.1.-, 4.2.1.80
   H2O + 2-Hydroxy-2,4-pentadienoate <-> 4-hydroxy-2-oxopentanoate  (intracellular)
   Genes: UMNK88_400
   KEGG R02601

8. benzene,NADH:oxygene 1,2-oxidoreductase, EC 1.14.12.3
   H(+) + NADH(2-) + benzene + dioxygen <-> cis-1,2-dihydrobenzene-1,2-diol + NAD(+)  (intracellular)
   Genes: UMNK88_3193 or UMNK88_3195
   KEGG R03543

9. R03966, EC 5.3.2.-, 5.3.2.6
   (3E)-2-oxohex-3-enedioate <-> (3E)-2-oxohex-3-enedioate  (intracellular)
   Genes: UMNK88_1866
   KEGG R03966